# Cardiolipin Biosynthesis CL(i-12:0/i-20:0/i-19:0/a-17:0)[rac] (SMP0527929)

Organism: Mus musculus
Category: Metabolite Pathway / Metabolic

## Summary
Cardiolipin (CL) is an important component of the inner mitochondrial membrane where it constitutes about 20% of the total lipid composition. It is essential for the optimal function of numerous enzymes that are involved in mitochondrial energy metabolism (Wikipedia). Cardiolipin biosynthesis occurs mainly in the mitochondria, but there also exists an alternative synthesis route for CDP-diacylglycerol that takes place in the endoplasmic reticulum. This second route may supplement this pathway. All membrane-localized enzymes are coloured dark green in the image. First, dihydroxyacetone phosphate (or glycerone phosphate) from glycolysis is used by the cytosolic enzyme glycerol-3-phosphate dehydrogenase [NAD(+)] to synthesize sn-glycerol 3-phosphate. Second, the mitochondrial outer membrane enzyme glycerol-3-phosphate acyltransferase esterifies an acyl-group to the sn-1 position of sn-glycerol 3-phosphate to form 1-acyl-sn-glycerol 3-phosphate (lysophosphatidic acid or LPA). Third, the enzyme 1-acyl-sn-glycerol-3-phosphate acyltransferase converts LPA into phosphatidic acid (PA or 1,2-diacyl-sn-glycerol 3-phosphate) by esterifying an acyl-group to the sn-2 position of the glycerol backbone. PA is then transferred to the inner mitochondrial membrane to continue cardiolipin synthesis. Fourth, magnesium-dependent phosphatidate cytidylyltransferase catalyzes the conversion of PA into CDP-diacylglycerol. Fifth, CDP-diacylglycerol--glycerol-3-phosphate 3-phosphatidyltransferase synthesizes phosphatidylglycerophosphate (PGP). Sixth, phosphatidylglycerophosphatase and protein-tyrosine phosphatase dephosphorylates PGP to form phosphatidylglycerol (PG). Last, cardiolipin synthase catalyzes the synthesis of cardiolipin by transferring a phosphatidyl group from a second CDP-diacylglycerol to PG. It requires a divalent metal cation cofactor.

## Reactions among these elements
1. Dihydroxyacetone phosphate + NADH => Glycerol 3-phosphate + NAD; catalysed by Glycerol-3-phosphate dehydrogenase [NAD(+)], cytoplasmic (Gpd1)
2. Isododecanoyl-CoA + Glycerol 3-phosphate => Coenzyme A + LysoPA(i-12:0/0:0); catalysed by Glycerol-3-phosphate acyltransferase
3. LysoPA(i-12:0/0:0) + Isoeicosanoyl-CoA => PA(i-12:0/i-20:0) + Coenzyme A; catalysed by 1-Acyl-sn-glycerol-3-phosphate acyltransferase epsilon
4. Cytidine triphosphate + PA(i-12:0/i-20:0) => Pyrophosphate + CDP-DG(i-12:0/i-20:0); catalysed by Phosphatidate cytidylyltransferase 2
5. CDP-DG(i-12:0/i-20:0) + Glycerol 3-phosphate => PGP(i-12:0/i-20:0) + Cytidine monophosphate; catalysed by CDP-diacylglycerol--glycerol-3-phosphate 3-phosphatidyltransferase, mitochondrial

## Proteins
Glycerol-3-phosphate dehydrogenase [NAD(+)], cytoplasmic (Gpd1, P13707); Glycerol-3-phosphate dehydrogenase [NAD(+)], cytoplasmic (Gpd1, Q5DTS5); 1-Acyl-sn-glycerol-3-phosphate acyltransferase epsilon (Agpat5, Q9D1E8); 1-acyl-sn-glycerol-3-phosphate acyltransferase epsilon (Agpat5, Q8CGN6); Phosphatidate cytidylyltransferase 2 (Cds2, Q99L43); Phosphatidate cytidylyltransferase 2 (Cds2, Q6NSU1); CDP-diacylglycerol--glycerol-3-phosphate 3-phosphatidyltransferase, mitochondrial (Pgs1, Q8BHF7); CDP-diacylglycerol--glycerol-3-phosphate 3-phosphatidyltransferase, mitochondrial (Pgs1, Q8R4R7); Phosphatidylglycerophosphatase and protein-tyrosine phosphatase 1 (Ptpmt1, Q66GT5); Phosphatidylglycerophosphatase and protein-tyrosine phosphatase 1 (Ptpmt1, Q9D622); Glycerol-3-phosphate acyltransferase; Cardiolipin synthase

## Genes in the diagram
Gpam, Crls1

## Metabolites
CDP-DG(i-12:0/i-20:0); CDP-DG(i-19:0/a-17:0); Coenzyme A; Cytidine monophosphate; Cytidine triphosphate; Dihydroxyacetone phosphate; Glycerol 3-phosphate; Hydrogen Ion; Isododecanoyl-CoA; Isoeicosanoyl-CoA; LysoPA(i-12:0/0:0); NAD; NADH; PA(i-12:0/i-20:0); PG(16:0/16:0); PGP(i-12:0/i-20:0); Phosphate; Pyrophosphate; Water

## References
PMID 3027100, PMID 3755721, PMID 3015943, PMID 1721057, PMID 16682971, PMID 16141072